Phenylalanine metabolism in Mycobacterium vanbaalenii (strain DSM 7251 / PYR-1)
Subsystem of Path2Models BMID000000141442, a genome-scale metabolic model of Mycobacterium vanbaalenii (strain DSM 7251 / PYR-1). It holds 31 reactions and 125 genes.
The model assigns no subsystems; reactions are grouped by the KEGG pathway of their KEGG reaction, so a group may be only a fragment of its pathway. Arrows are two-way because the pipeline did not curate directions.

1. 2-Hydroxy-6-oxonona-2,4-diene-1,9-dioate succinylhydrolase (MNXR55627_i), EC 3.7.1.-
   H2O + 2-Hydroxy-6-oxonona-2,4-diene-1,9-dioate <-> H(+) + succinate(2-) + 2-Hydroxy-2,4-pentadienoate  (intracellular)
   Genes: Mvan_4246
   KEGG R02603

2. R06789 (MNXR55628_i), EC 3.7.1.-, 3.7.1.14
   H2O + 2-hydroxy-6-ketononatrienedioate <-> H(+) + fumarate(2-) + 2-Hydroxy-2,4-pentadienoate  (intracellular)
   Genes: Mvan_4246 or MetaCyc_GIWR_5356_MONOMER
   KEGG R06789

3. R04376 (MNXR55639_i), EC 1.13.11.16
   H(+) + 2-Hydroxy-6-oxonona-2,4-diene-1,9-dioate <-> dioxygen + 3-(2,3-dihydroxyphenyl)propanoate  (intracellular)
   Genes: Mvan_4244
   KEGG R04376

4. 3-(3-hydroxyphenyl)propanoate,NADH:oxygen oxidoreductase (2-hydroxylating) (MNXR162_i), EC 1.14.13.127
   H2O + NAD(+) + 3-(2,3-dihydroxyphenyl)propanoate <-> H(+) + NADH(2-) + 3-(3-hydroxyphenyl)propanoate + dioxygen  (intracellular)
   Genes: Mvan_0593 or Mvan_4245 or Mvan_4906
   KEGG R06786

5. (2E)-3-(3-hydroxyphenyl)prop-2-enoate,NADH:oxygen oxidoreductase (2-hydroxylating) (MNXR156_i), EC 1.14.13.127
   H(+) + NADH(2-) + 3-coumarate + dioxygen <-> 2,3-dihydroxy-trans-cinnamate + H2O + NAD(+)  (intracellular)
   Genes: Mvan_0593 or Mvan_4245 or Mvan_4906 or MetaCyc_GIWR_4280_MONOMER
   KEGG R06787

6. R06788 (MNXR55219_i), EC 1.13.11.16
   H(+) + 2-hydroxy-6-ketononatrienedioate <-> 2,3-dihydroxy-trans-cinnamate + dioxygen  (intracellular)
   Genes: Mvan_4244 or MetaCyc_GIWR_4279_MONOMER
   KEGG R06788

7. (2E)-3-(cis-5,6-dihydroxycyclohexa-1,3-dien-1-yl)prop-2-enoate:NAD+ oxidoreductase (MNXR1546_i), EC 1.3.1.87
   H(+) + NADH(2-) + 2,3-dihydroxy-trans-cinnamate <-> (2E)-3-(cis-5,6-dihydroxycyclohexa-1,3-dien-1-yl)prop-2-enoate + NAD(+)  (intracellular)
   Genes: Mvan_0544 or Mvan_4412 or MetaCyc_GIWR_470_MONOMER or MetaCyc_GIWR_548_MONOMER or MetaCyc_GIWR_4452_MONOMER
   KEGG R06785

8. trans-cinnamate,NADH:oxygen oxidoreductase (2,3-hydroxylating) (MNXR1169_i), EC 1.14.12.19
   H(+) + NADH(2-) + dioxygen + (2E)-3-phenylprop-2-enoate <-> (2E)-3-(cis-5,6-dihydroxycyclohexa-1,3-dien-1-yl)prop-2-enoate + NAD(+)  (intracellular)
   Genes: Mvan_0400 or Mvan_1327 or MetaCyc_GIWR_468_MONOMER or MetaCyc_GIWR_538_MONOMER
   KEGG R06783

9. 3-(cis-5,6-dihydroxycyclohexa-1,3-dien-1-yl)propanoate:NAD+ oxidoreductase (MNXR1582_i), EC 1.3.1.87
   H(+) + NADH(2-) + 3-(2,3-dihydroxyphenyl)propanoate <-> 3-(cis-5,6-dihydroxycyclohexa-1,3-dienyl)propanoate + NAD(+)  (intracellular)
   Genes: Mvan_0544 or Mvan_4412 or MetaCyc_GIWR_470_MONOMER or MetaCyc_GIWR_548_MONOMER or MetaCyc_GIWR_4452_MONOMER
   KEGG R06784

10. 3-phenylpropanoate,NADH:oxygen oxidoreductase (2,3-hydroxylating) (MNXR4410_i), EC 1.14.12.19
   H(+) + NADH(2-) + 3-phenylpropionate + dioxygen <-> 3-(cis-5,6-dihydroxycyclohexa-1,3-dienyl)propanoate + NAD(+)  (intracellular)
   Genes: Mvan_0400 or Mvan_1327 or MetaCyc_GIWR_468_MONOMER or MetaCyc_GIWR_538_MONOMER
   KEGG R06782

11. (S)-3-hydroxyacyl-CoA:NAD+ oxidoreductase (MNXR60328_i), EC 1.1.1.157, 1.1.1.35
   H(+) + NADH(2-) + 3-oxoadipyl-CoA(5-) <-> 3-hydroxyadipyl-CoA + NAD(+)  (intracellular)
   Genes: Mvan_0802 or Mvan_5066 or MetaCyc_GIWR_920_MONOMER or MetaCyc_GIWR_5110_MONOMER
   KEGG R06941

12. (3S)-3-hydroxyacyl-CoA hydro-lyase (MNXR60329_i), EC 4.2.1.17
   H2O + 2,3-didehydroadipoyl-CoA <-> 3-hydroxyadipyl-CoA  (intracellular)
   Genes: Mvan_0780 or Mvan_1226 or Mvan_1270 or Mvan_1272 or Mvan_1990 or Mvan_2089 or Mvan_2320 or Mvan_2741 or Mvan_4005 or Mvan_4083 or Mvan_4579 or Mvan_4680 or Mvan_4681 or Mvan_4851 or Mvan_4992 or Mvan_5216 or Mvan_5266 or Mvan_5613 or Mvan_5066
   KEGG R06942

13. acetaldehyde:NAD+ oxidoreductase (CoA-acetylating) (MNXR353_i), EC 1.2.1.10
   H(+) + NADH(2-) + acetyl-CoA(4-) <-> CoA + acetaldehyde + NAD(+)  (intracellular)
   Genes: Mvan_0443 or Mvan_0596 or Mvan_5235 or MetaCyc_GIWR_108_MONOMER or MetaCyc_GIWR_355_MONOMER or MetaCyc_GIWR_526_MONOMER or MetaCyc_GIWR_776_MONOMER or MetaCyc_GIWR_909_MONOMER or MetaCyc_GIWR_1037_MONOMER or MetaCyc_GIWR_1652_MONOMER or MetaCyc_GIWR_1854_MONOMER or MetaCyc_GIWR_1866_MONOMER or MetaCyc_GIWR_2017_MONOMER or MetaCyc_GIWR_2021_MONOMER or MetaCyc_GIWR_2240_MONOMER or MetaCyc_GIWR_3164_MONOMER or MetaCyc_GIWR_4191_MONOMER or MetaCyc_GIWR_4997_MONOMER or MetaCyc_GIWR_5205_MONOMER or MetaCyc_GIWR_5619_MONOMER or MetaCyc_GIWR_601_MONOMER or MetaCyc_GIWR_4432_MONOMER or MetaCyc_GIWR_5284_MONOMER
   KEGG R00228

14. 4-hydroxy-2-oxopentanoate pyruvate-lyase (acetaldehyde-forming) (MNXR2997_i), EC 4.1.3.39
   pyruvate + acetaldehyde <-> 4-hydroxy-2-oxopentanoate  (intracellular)
   Genes: Mvan_0597 or Mvan_4391 or Mvan_5234 or MetaCyc_GIWR_602_MONOMER or MetaCyc_GIWR_4431_MONOMER or MetaCyc_GIWR_5283_MONOMER
   KEGG R00750

15. L-phenylalanine:NAD+ oxidoreductase (deaminating) (MNXR7121_i), EC 1.4.1.20, 1.4.1.9
   H2O + NAD(+) + L-phenylalanine <-> H(+) + NADH(2-) + NH4(+) + keto-phenylpyruvate  (intracellular)
   Genes: Mvan_1355 or Mvan_2805 or Mvan_5611
   KEGG R00688

16. Phenylethylalcohol:NAD+ oxidoreductase (MNXR15084_i), EC 1.1.1.1, 1.1.1.90
   H(+) + NADH(2-) + phenylacetaldehyde <-> 2-phenylethanol + NAD(+)  (intracellular)
   Genes: MetaCyc_GIWR_15_MONOMER or MetaCyc_GIWR_110_MONOMER or MetaCyc_GIWR_446_MONOMER or MetaCyc_GIWR_494_MONOMER or MetaCyc_GIWR_531_MONOMER or MetaCyc_GIWR_674_MONOMER or MetaCyc_GIWR_793_MONOMER or MetaCyc_GIWR_1389_MONOMER or MetaCyc_GIWR_1694_MONOMER or MetaCyc_GIWR_1851_MONOMER or MetaCyc_GIWR_1874_MONOMER or MetaCyc_GIWR_1913_MONOMER or MetaCyc_GIWR_2092_MONOMER or MetaCyc_GIWR_2254_MONOMER or MetaCyc_GIWR_2263_MONOMER or MetaCyc_GIWR_2742_MONOMER or MetaCyc_GIWR_2898_MONOMER or MetaCyc_GIWR_2926_MONOMER or MetaCyc_GIWR_3092_MONOMER or MetaCyc_GIWR_3795_MONOMER or MetaCyc_GIWR_4237_MONOMER or MetaCyc_GIWR_4358_MONOMER or MetaCyc_GIWR_4790_MONOMER or MetaCyc_GIWR_4944_MONOMER or MetaCyc_GIWR_5212_MONOMER or MetaCyc_GIWR_5319_MONOMER or MetaCyc_GIWR_5501_MONOMER or MetaCyc_GIWR_5643_MONOMER or MetaCyc_GIWR_5672_MONOMER or MetaCyc_GIWR_5815_MONOMER or MetaCyc_GIWR_5819_MONOMER
   KEGG R02611

17. Phenethylamine:oxygen oxidoreductase (deaminating) (MNXR4149_i), EC 1.4.3.21, 1.4.3.22, 1.4.3.4, 1.4.3.6
   H2O + dioxygen + phenylethylamine <-> NH4(+) + hydrogen peroxide + phenylacetaldehyde  (intracellular)
   Genes: Mvan_2218 or Mvan_3407 or Mvan_1178 or Mvan_1866 or Mvan_5578 or MetaCyc_GIWR_2232_MONOMER or MetaCyc_GIWR_3432_MONOMER or MetaCyc_GIWR_5631_MONOMER
   KEGG R02613

18. D-phenylalanine:acceptor oxidoreductase (deaminating) (MNXR59246_i), EC 1.4.99.1
   H2O + D-phenylalanine zwitterion + an oxidized electron acceptor <-> NH4(+) + keto-phenylpyruvate + AH2  (intracellular)
   Genes: Mvan_4780
   KEGG R01374

19. 2-phenylacetamide amidohydrolase (MNXR706_i), EC 3.5.1.4
   H(+) + H2O + 2-phenylacetamide <-> H(+) + NH4(+) + phenylacetate  (intracellular)
   Genes: Mvan_2213 or Mvan_3155 or Mvan_3824
   KEGG R02540

20. L-Phenylalanine:oxygen oxidoreductase (deaminating) (MNXR10200_i), EC 1.4.3.2
   H2O + dioxygen + L-phenylalanine <-> NH4(+) + keto-phenylpyruvate + hydrogen peroxide  (intracellular)
   Genes: Mvan_1355 or Mvan_2805 or Mvan_5611
   KEGG R00689

21. L-Phenylalanine:2-oxoglutarate aminotransferase (MNXR32168_i), EC 2.6.1.1, 2.6.1.24, 2.6.1.42, 2.6.1.5, 2.6.1.57, 2.6.1.58, 2.6.1.60, 2.6.1.7, 2.6.1.9
   2-oxoglutarate + L-phenylalanine <-> keto-phenylpyruvate + L-glutamate  (intracellular)
   Genes: Mvan_1355 or Mvan_2805 or Mvan_5611 or MetaCyc_GIWR_5339_MONOMER
   KEGG R00694

22. L-phenylalanine:pyruvate aminotransferase (MNXR8072_i), EC 2.6.1.58
   pyruvate + L-phenylalanine <-> keto-phenylpyruvate + L-alanine zwitterion  (intracellular)
   Genes: Mvan_1355 or Mvan_2805 or Mvan_5611
   KEGG R00692

23. Phenylacetate:CoA ligase (MNXR4073_i), EC 6.2.1.-, 6.2.1.30
   diphosphate(3-) + AMP + phenylacetyl-CoA(4-) <-> CoA + ATP + phenylacetate  (intracellular)
   KEGG R02539

24. L-Phenylalanine:oxygen 2-oxidoreductase (decarboxylating) (MNXR59176_i), EC 1.11.1.21, 1.11.1.7
   dioxygen + L-phenylalanine <-> CO(2) + 2-phenylacetamide  (intracellular)
   Genes: Mvan_2984 or Mvan_3208
   KEGG R00698

25. phenylacetyl-CoA:oxygen oxidoreductase (1,2-epoxidizing) (MNXR19040_i), EC 1.14.13.149
   H2O + 2-(1,2-epoxy-1,2-dihydrophenyl)acetyl-CoA + NADP(+) <-> H(+) + dioxygen + phenylacetyl-CoA(4-) + NADPH  (intracellular)
   KEGG R09838

26. N-Benzoylglycine amidohydrolase (MNXR3787_i), EC 3.5.1.32
   benzoate + glycine <-> N-benzoylglycine + H2O  (intracellular)
   Genes: Mvan_4743 or MetaCyc_GIWR_4784_MONOMER
   KEGG R01424

27. 2-(1,2-epoxy-1,2-dihydrophenyl)acetyl-CoA isomerase (MNXR19039_i), EC 5.3.3.18
   oxepin-CoA <-> 2-(1,2-epoxy-1,2-dihydrophenyl)acetyl-CoA  (intracellular)
   Genes: Mvan_1985 or Mvan_3603 or MetaCyc_GIWR_1997_MONOMER
   KEGG R09837

28. Succinyl-CoA:acetyl-CoA C-acyltransferase (MNXR209_i), EC 2.3.1.-, 2.3.1.16, 2.3.1.174
   CoA + 3-oxoadipyl-CoA(5-) <-> acetyl-CoA(4-) + succinyl-CoA(5-)  (intracellular)
   Genes: Mvan_2617 or Mvan_4206 or Mvan_4589
   KEGG R00829

29. R09839 (MNXR61240_i)
   CoA + 3-oxo-5,6-dehydrosuberyl-CoA <-> acetyl-CoA(4-) + 2,3-didehydroadipoyl-CoA  (intracellular)
   Genes: Mvan_1985 or Mvan_3603
   KEGG R09839

30. 2-oxepin-2(3H)-ylideneacetyl-CoA hydrolyase (MNXR61239_i), EC 3.7.1.16
   H2O + oxepin-CoA <-> 3-oxo-5,6-dehydrosuberyl-CoA semialdehyde  (intracellular)
   KEGG R09836

31. 3-oxo-5,6-dehydrosuberyl-CoA semialdehyde:NADP+ oxidoreductase (MNXR61234_i), EC 1.17.1.7
   H2O + 3-oxo-5,6-dehydrosuberyl-CoA semialdehyde + NADP(+) <-> 2 H(+) + 3-oxo-5,6-dehydrosuberyl-CoA + NADPH  (intracellular)
   KEGG R09820